Bdellovibrio bacteriovorus HD100 (ModelSEED/ProjectNotebooks): Streptomycin biosynthesis
Organism: Bdellovibrio bacteriovorus HD100
6 reactions and 4 genes.
The model file names no subsystems; reactions are grouped by the subsystem or pathway that their identifiers have in BiGG, VMH, KEGG or MetaCyc, so a group may be only a fragment of its pathway.

reaction | equation | compartment | EC | gene rule | PMID
rxn01675: dTTP:alpha-D-glucose-1-phosphate thymidylyltransferase | TTP + Glucose-1-phosphate ⇌ dTDPglucose + PPi | cytosol | 2.7.7.24 | GAP | -
rxn01997: dTDPglucose 4,6-hydro-lyase | dTDPglucose → dTDP-4-oxo-6-deoxy-D-glucose + H2O | cytosol | 4.2.1.46 | INITIAL | -
rxn02000: dTDP-4-dehydro-6-deoxy-D-glucose 3,5-epimerase | dTDP-4-oxo-6-deoxy-D-glucose ⇌ dTDP-4-oxo-L-rhamnose | cytosol | 5.1.3.13 | INITIAL | -
rxn02003: dTDP-6-deoxy-L-mannose:NADP+ 4-oxidoreductase | NADP + dTDP-rhamnose ⇌ NADPH + dTDP-4-oxo-L-rhamnose + H+ | cytosol | 1.1.1.133 | INITIAL | -
rxn00216: ATP:D-glucose 6-phosphotransferase | D-Glucose + ATP ⇌ D-glucose-6-phosphate + ADP | cytosol | 2.7.1.1, 2.7.1.2 | peg_1104 | -
rxn00883: 1D-myo-Inositol 3-phosphate phosphahydrolase | Inositol 3-phosphate + H2O → L-Inositol + Phosphate + H+ | cytosol | 3.1.3.25 | peg_3056 | -